Cardiolipin Biosynthesis CL(18:4(6Z,9Z,12Z,15Z)/16:1(9Z)/16:1(9Z)/20:4(5Z,8Z,11Z,14Z)) (SMP0659810)

Organism: Rattus norvegicus
Category: Metabolite Pathway / Metabolic
Propagated by homology from SM

Description
Cardiolipin (CL) is an important component of the inner mitochondrial membrane where it constitutes about 20% of the total lipid composition. It is essential for the optimal function of numerous enzymes that are involved in mitochondrial energy metabolism (Wikipedia). Cardiolipin biosynthesis occurs mainly in the mitochondria, but there also exists an alternative synthesis route for CDP-diacylglycerol that takes place in the endoplasmic reticulum. This second route may supplement this pathway. All membrane-localized enzymes are coloured dark green in the image. First, dihydroxyacetone phosphate (or glycerone phosphate) from glycolysis is used by the cytosolic enzyme glycerol-3-phosphate dehydrogenase [NAD(+)] to synthesize sn-glycerol 3-phosphate. Second, the mitochondrial outer membrane enzyme glycerol-3-phosphate acyltransferase esterifies an acyl-group to the sn-1 position of sn-glycerol 3-phosphate to form 1-acyl-sn-glycerol 3-phosphate (lysophosphatidic acid or LPA). Third, the enzyme 1-acyl-sn-glycerol-3-phosphate acyltransferase converts LPA into phosphatidic acid (PA or 1,2-diacyl-sn-glycerol 3-phosphate) by esterifying an acyl-group to the sn-2 position of the glycerol backbone. PA is then transferred to the inner mitochondrial membrane to continue cardiolipin synthesis. Fourth, magnesium-dependent phosphatidate cytidylyltransferase catalyzes the conversion of PA into CDP-diacylglycerol. Fifth, CDP-diacylglycerol--glycerol-3-phosphate 3-phosphatidyltransferase synthesizes phosphatidylglycerophosphate (PGP). Sixth, phosphatidylglycerophosphatase and protein-tyrosine phosphatase dephosphorylates PGP to form phosphatidylglycerol (PG). Last, cardiolipin synthase catalyzes the synthesis of cardiolipin by transferring a phosphatidyl group from a second CDP-diacylglycerol to PG. It requires a divalent metal cation cofactor.

References
PMID 15057822, PMID 22673903, PMID 15489334, PMID 15632090